EMBL GEMs Campylobacter jejuni isolate W1: Transport
Organism: Campylobacter jejuni isolate W1
48 reactions and 40 genes.
The model file names no subsystems; reactions are grouped by the subsystem or pathway that their identifiers have in BiGG, VMH, KEGG or MetaCyc, so a group may be only a fragment of its pathway.

reaction | equation | compartment | EC | gene rule | PMID
2 Phosphoglycolate transport inout via proton symport | H+ [extracellular space] + 2-Phosphoglycolate [extracellular space] <=> 2-Phosphoglycolate [cytosol] + H+ [cytosol] | several | - | - | -
Adenosine transport in via proton symport | Adenosine [extracellular space] + H+ [extracellular space] => Adenosine [cytosol] + H+ [cytosol] | several | - | - | -
L-alanine transport via ABC system | ATP [cytosol] + H2O [cytosol] + L-Alanine [extracellular space] => ADP [cytosol] + L-Alanine [cytosol] + H+ [cytosol] + Phosphate [cytosol] | several | - | WP_087723222.1 and WP_087723226.1 and WP_087723228.1 and WP_087723230.1 and WP_087723236.1 | -
L asparagine reversible transport via proton symport | L-Asparagine [extracellular space] + H+ [extracellular space] <=> L-Asparagine [cytosol] + H+ [cytosol] | several | - | WP_087725491.1 | -
L aspartate reversible transport via proton symport | L-Aspartate [extracellular space] + H+ [extracellular space] <=> L-Aspartate [cytosol] + H+ [cytosol] | several | - | WP_087725491.1 | -
Calcium transport inout via proton antiporter | Calcium [cytosol] + H+ [extracellular space] <=> H+ [cytosol] + Calcium [extracellular space] | several | - | - | -
Cadminum transport out via antiport | Cadmium [cytosol] + H+ [extracellular space] + Potassium [extracellular space] => H+ [cytosol] + Potassium [cytosol] + Cadmium [extracellular space] | several | - | WP_087723622.1 | -
COAt | CoA [extracellular space] <=> CoA [cytosol] | several | - | - | -
Copper export via ATPase | ATP [cytosol] + Cu2+ [cytosol] + H2O [cytosol] => ADP [cytosol] + H+ [cytosol] + Phosphate [cytosol] + Cu2+ [extracellular space] | several | 3.6.3.4 | WP_087723626.1 or WP_087723634.1 | -
Cys Gly transport in via symport | Cys-Gly [extracellular space] + H+ [extracellular space] => Cys-Gly [cytosol] + H+ [cytosol] | several | - | - | -
Cytidine transport in via proton symport | Cytidine [extracellular space] + H+ [extracellular space] => Cytidine [cytosol] + H+ [cytosol] | several | - | - | -
D-alanine transport via proton symport | D-Alanine [extracellular space] + H+ [extracellular space] <=> D-Alanine [cytosol] + H+ [cytosol] | several | - | WP_087724770.1 | -
Dodecanoate transport via proton symport | Dodecanoate (n-C12:0) [periplasm] + H+ [periplasm] => Dodecanoate (n-C12:0) [cytosol] + H+ [cytosol] | several | - | - | -
Iron (II) transport via ABC system | ATP [cytosol] + H2O [cytosol] + Fe2+ [extracellular space] => ADP [cytosol] + Fe2+ [cytosol] + H+ [cytosol] + Phosphate [cytosol] | several | - | WP_087724597.1 | -
Ferric iron uptake, plasma membrane | Fe3+ [extracellular space] => Fe3+ [cytosol] | several | - | - | -
Fumarate reversible transport via symport | Fumarate [extracellular space] + H+ [extracellular space] <=> Fumarate [cytosol] + H+ [cytosol] | several | - | WP_087723427.1 or WP_087724886.1 | -
D-galacturonate transport via proton symport, reversible | D-Galacturonate [extracellular space] + H+ [extracellular space] <=> D-Galacturonate [cytosol] + H+ [cytosol] | several | - | WP_087725829.1 | -
D-gluconate transport via proton symport, reversible | D-Gluconate [extracellular space] + H+ [extracellular space] <=> D-Gluconate [cytosol] + H+ [cytosol] | several | - | WP_087723663.1 | -
D-glucuronate transport via proton symport, reversible | D-Glucuronate [extracellular space] + H+ [extracellular space] <=> D-Glucuronate [cytosol] + H+ [cytosol] | several | - | WP_087725829.1 | -
L-glutamine transport via ABC system | ATP [cytosol] + H2O [cytosol] + L-Glutamine [extracellular space] => ADP [cytosol] + L-Glutamine [cytosol] + H+ [cytosol] + Phosphate [cytosol] | several | 3.6.3.21 | (WP_087723295.1 and WP_087724249.1 and WP_087724251.1 and WP_087724253.1) or (WP_087724701.1 and WP_087724703.1 and WP_087724705.1 and WP_087724707.1) | -
L-glutamate transport via ABC system | ATP [cytosol] + H2O [cytosol] + L-Glutamate [extracellular space] => ADP [cytosol] + L-Glutamate [cytosol] + H+ [cytosol] + Phosphate [cytosol] | several | 3.6.3.21 | WP_087724734.1 and WP_087724736.1 | -
Na+/glutamate symport | L-Glutamate [extracellular space] + Sodium [extracellular space] => L-Glutamate [cytosol] + Sodium [cytosol] | several | - | WP_087724070.1 | -
Hexadecanoate transport via proton symport | H+ [periplasm] + Hexadecanoate (n-C16:0) [periplasm] => H+ [cytosol] + Hexadecanoate (n-C16:0) [cytosol] | several | - | WP_087723892.1 | -
L-isoleucine transport via ABC system | ATP [cytosol] + H2O [cytosol] + L-Isoleucine [extracellular space] => ADP [cytosol] + H+ [cytosol] + L-Isoleucine [cytosol] + Phosphate [cytosol] | several | - | WP_087723222.1 and WP_087723226.1 and WP_087723228.1 and WP_087723230.1 and WP_087723236.1 | -
Inosine transport in via proton symport | H+ [extracellular space] + Inosine [extracellular space] => H+ [cytosol] + Inosine [cytosol] | several | - | - | -
L-leucine transport via ABC system | ATP [cytosol] + H2O [cytosol] + L-Leucine [extracellular space] => ADP [cytosol] + H+ [cytosol] + L-Leucine [cytosol] + Phosphate [cytosol] | several | - | WP_087723222.1 and WP_087723226.1 and WP_087723228.1 and WP_087723230.1 and WP_087723236.1 | -
L malate reversible transport via proton symport | H+ [extracellular space] + L-Malate [extracellular space] <=> H+ [cytosol] + L-Malate [cytosol] | several | - | WP_087723427.1 or WP_087724886.1 or WP_087725491.1 | -
Malate transport via diffusion (periplasm to cytosol) | H+ [periplasm] + L-Malate [periplasm] <=> H+ [cytosol] + L-Malate [cytosol] | several | - | - | -
L-methionine transport via ABC system | ATP [cytosol] + H2O [cytosol] + L-Methionine [extracellular space] => ADP [cytosol] + H+ [cytosol] + L-Methionine [cytosol] + Phosphate [cytosol] | several | - | WP_087724466.1 and WP_087724468.1 and WP_087724470.1 | -
L methionine S oxide transport via ABC system | ATP [cytosol] + H2O [cytosol] + L Methionine S oxide [extracellular space] => ADP [cytosol] + H+ [cytosol] + Phosphate [cytosol] + L Methionine S oxide [cytosol] | several | - | WP_087724466.1 and WP_087724468.1 and WP_087724470.1 | -
Magnesium transport in/out via permease (no H+) | Magnesium [extracellular space] => Magnesium [cytosol] | several | - | - | -
Manganese transport in via proton symport | H+ [extracellular space] + Mn2+ [extracellular space] => H+ [cytosol] + Mn2+ [cytosol] | several | - | WP_087725810.1 | -
Molybdate transport via ABC system | ATP [cytosol] + H2O [cytosol] + Molybdate [extracellular space] => ADP [cytosol] + H+ [cytosol] + Molybdate [cytosol] + Phosphate [cytosol] | several | 3.6.3.29 | WP_087723021.1 and WP_087723024.1 and WP_087723028.1 | -
Sodium proton antiporter (H:NA is 2) | Sodium [cytosol] + 2 H+ [extracellular space] => 2 H+ [cytosol] + Sodium [extracellular space] | several | - | WP_087725656.1 or WP_087725923.1 | -
Nickel transport via ABC system | ATP [cytosol] + H2O [cytosol] + Nickel [extracellular space] => ADP [cytosol] + H+ [cytosol] + Nickel [cytosol] + Phosphate [cytosol] | several | 3.6.3.24 | - | -
Octadecanoate transport via proton symport | H+ [periplasm] + Octadecanoate (n-C18:0) [periplasm] => H+ [cytosol] + Octadecanoate (n-C18:0) [cytosol] | several | - | - | -
Octadecenoate transport via proton symport | H+ [periplasm] + Octadecenoate (n-C18:1) [periplasm] => H+ [cytosol] + Octadecenoate (n-C18:1) [cytosol] | several | - | - | -
Phosphate transport via ABC system | ATP [cytosol] + H2O [cytosol] + Phosphate [extracellular space] => ADP [cytosol] + H+ [cytosol] + 2 Phosphate [cytosol] | several | 3.6.3.27 | WP_087722612.1 | -
D ribose transport out via ABC system | ATP [cytosol] + H2O [cytosol] + D-Ribose [cytosol] => ADP [cytosol] + H+ [cytosol] + Phosphate [cytosol] + D-Ribose [extracellular space] | several | - | - | -
L serine reversible transport via proton symport | H+ [extracellular space] + L-Serine [extracellular space] <=> H+ [cytosol] + L-Serine [cytosol] | several | - | WP_087723191.1 | -
Spermidine transport in via proton symport | H+ [periplasm] + Spermidine [periplasm] => H+ [cytosol] + Spermidine [cytosol] | several | - | - | -
Sulfur diffusion | Sulfur [extracellular space] <=> Sulfur [cytosol] | several | - | none (spontaneous) | -
Succinate efflux via proton symport | H+ [cytosol] + Succinate [cytosol] => H+ [extracellular space] + Succinate [extracellular space] | several | - | WP_087723604.1 | -
Tartrate/succinate antiporter | Succinate [cytosol] + L-tartrate [extracellular space] <=> L-tartrate [cytosol] + Succinate [extracellular space] | several | - | WP_087723755.1 | -
Tetradecanoate transport via proton symport | H+ [periplasm] + Tetradecanoate (n-C14:0) [periplasm] => H+ [cytosol] + Tetradecanoate (n-C14:0) [cytosol] | several | - | - | -
Urate permease | H+ [extracellular space] + Urate [extracellular space] <=> H+ [cytosol] + Urate [cytosol] | several | - | - | -
L-valine transport via ABC system | ATP [cytosol] + H2O [cytosol] + L-Valine [extracellular space] => ADP [cytosol] + H+ [cytosol] + Phosphate [cytosol] + L-Valine [cytosol] | several | - | WP_087723222.1 and WP_087723226.1 and WP_087723228.1 and WP_087723230.1 and WP_087723236.1 | -
Zinc transport out via antiport | Zinc [cytosol] + H+ [extracellular space] + Potassium [extracellular space] => H+ [cytosol] + Potassium [cytosol] + Zinc [extracellular space] | several | - | WP_087723622.1 | -

Genes: WP_087723222.1, WP_087723226.1, WP_087723228.1, WP_087723230.1, WP_087723236.1, WP_087725491.1, WP_087723622.1, WP_087723626.1, WP_087723634.1, WP_087724770.1, WP_087724597.1, WP_087723427.1, WP_087724886.1, WP_087725829.1, WP_087723663.1, WP_087723295.1, WP_087724249.1, WP_087724251.1, WP_087724253.1, WP_087724701.1, WP_087724703.1, WP_087724705.1, WP_087724707.1, WP_087724734.1, WP_087724736.1, WP_087724070.1, WP_087723892.1, WP_087724466.1, WP_087724468.1, WP_087724470.1, WP_087725810.1, WP_087723021.1, WP_087723024.1, WP_087723028.1, WP_087725656.1, WP_087725923.1, WP_087722612.1, WP_087723191.1, WP_087723604.1, WP_087723755.1